E. coli iJR904 (bioasp/meneco-pp): Exchange/demand reaction
Organism: an organism or community that the file does not name
120 reactions.
The model file names no subsystems; reactions are grouped by the subsystem or pathway that their identifiers have in BiGG, VMH, KEGG or MetaCyc, so a group may be only a fragment of its pathway.

Boundary reactions, extraorganism, both ways: (S)-Propane-1,2-diol; 1,5-Diaminopentane; Meso-2,6-Diaminoheptanedioate; 2-Dehydro-3-deoxy-D-gluconate; 4-Aminobutanoate; Acetate; Acetoacetate; Acetaldehyde; N-Acetyl-D-glucosamine; N-Acetyl-D-mannosamine; N-Acetylneuraminate; Adenine; Adenosine; 2-Oxoglutarate; ala-D; Allantoin; AMP C10H12N5O7P; arab-L; arg-L; asn-L; asp-L; Butyrate (n-C4:0); Cob(I)alamin; Choline C5H14NO; Citrate; CO2; L-Carnitine; Cytosine; cys-L; Cytidine; dad-2; Deoxycytidine; Deoxyguanosine; Deoxyinosine; Dimethyl sulfide; Deoxyuridine; Ethanol; Fe2+; Formate; D-Fructose; fuc1p-L; fuc-L; Fumarate; D-Glucose 6-phosphate; D-Galactose; galctn-D; Galactitol; D-Galacturonate; D-Glucosamine; Gamma-butyrobetaine; D-Gluconate; D-Glucarate; D-Glucuronate; gln-L; glu-L; Glycine; Glycine betaine; Glycerol 3-phosphate; Glycerol; Glycolate C2H3O3; Guanosine; Guanine; H2O; H+; Hexadecanoate (n-C16:0); his-L; Hypoxanthine; idon-L; Indole; Inosine; Potassium; lac-D; lac-L; Lactose C12H22O11; leu-L; lys-L; mal-L; Maltose C12H22O11; Maltohexaose; Melibiose C12H22O11; met-D; met-L; D-Mannitol; Sodium; Nicotinate; Ammonium; NMN C11H14N2O8P; Nitrite; O2; Octadecanoate (n-C18:0); Ornithine; phe-L; Phosphate; (R)-Pantothenate; Phenylpropanoate; pro-L; Putrescine; Pyruvate; L-Rhamnose; sbt-D; ser-D; Sulfate; Spermidine; Succinate; Sucrose C12H22O11; Taurine C2H7NO3S; Thiamin; thr-L; Trimethylamine; Trimethylamine N-oxide; trp-L; Thiosulfate; Tetradecanoate (n-C14:0); tyr-L; Uracil; Urea CH4N2O; val-L; Xanthine; Xanthosine; xyl-D.